One subsystem of 525284.18 (emmamglass/PATHGENN), a genome-scale metabolic model of Gardnerella vaginalis ATCC 14019: 9 reactions and 6 genes.
The model file names no subsystems; reactions are grouped by the subsystem or pathway that their identifiers have in BiGG, VMH, KEGG or MetaCyc, so a group may be only a fragment of its pathway.
The model names genes by KEGG entries, such as tfr:BR63_04245. These are probably homologs, not this organism's own genes.

1. (E)-4-hydroxy-3-methylbut-2-en-1-yl diphosphate reductase, EC 1.17.1.2
   1-Hydroxy-2-methyl-2-butenyl 4-diphosphate + NADH + H+ -> DMAPP + H2O + NAD  (cytosol)
   Genes: tfr:BR63_04245

2. Isopentenylpyrophosphate Isomerase, EC 5.3.3.2
   Isopentenyldiphosphate <-> DMAPP  (cytosol)
   Genes: gvg:HMPREF0421_21151

3. (2E,6E)-farnesyl diphosphate synthetase, EC 2.5.1.1
   Isopentenyldiphosphate + DMAPP -> PPi + H+ + Geranyldiphosphate  (cytosol)
   Genes: gvg:HMPREF0421_20604

4. (2E,6E)-farnesyl diphosphate synthase, EC 2.5.1.10
   Geranyldiphosphate + Isopentenyldiphosphate -> Farnesyldiphosphate + PPi + H+  (cytosol)
   Genes: gvg:HMPREF0421_20604

5. Trans,Trans-Farnesyl-Diphosphate:Isopentenyl-Diphosphate Farnesyltranstransferase, EC 2.5.1.29
   Isopentenyldiphosphate + Farnesyldiphosphate -> Geranylgeranyl diphosphate + PPi + H+  (cytosol)
   Genes: gvg:HMPREF0421_20604

6. (E)-4-hydroxy-3-methylbut-2-en-1-yl diphosphate reductase, EC 1.17.1.2
   NADPH + H+ + 1-Hydroxy-2-methyl-2-butenyl 4-diphosphate -> Isopentenyldiphosphate + H2O + NADP  (cytosol)
   Genes: tfr:BR63_04245

7. Di-Trans,Poly-Cis-Decaprenyl-Diphosphate:Isopentenyl-Diphosphate, EC 2.5.1.31
   trans,trans,cis-Geranylgeranyl diphosphate + 7 Isopentenyldiphosphate -> 7 PPi + 7 H+ + Bactoprenyl diphosphate  (cytosol)
   Genes: gvg:HMPREF0421_20508

8. Atp:(R)-5-Diphosphomevalonate Carboxy-Lyase (Adding Atp; Isopentenyl-Diphosphate-Forming), EC 4.1.1.33
   5-diphosphomevalonate + ATP -> Isopentenyldiphosphate + ADP + Phosphate + CO2  (cytosol)
   Genes: gvg:HMPREF0421_21152

9. Hydroxymethylglutaryl-Coa Reductase, EC 1.1.1.88
   Mevalonic acid + 2 NAD + CoA <-> 2 NADH + 2 H+ + HMG-CoA  (cytosol)
   Genes: gvg:HMPREF0421_21108

Subsystem: Terpenoid backbone biosynthesis